One subsystem of Path2Models BMID000000141990, a genome-scale metabolic model of Rhodococcus erythropolis (strain PR4 / NBRC 100887): 28 reactions and 33 genes.
The model assigns no subsystems; reactions are grouped by the KEGG pathway of their KEGG reaction, so a group may be only a fragment of its pathway. Arrows are two-way because the pipeline did not curate directions.

reaction | equation | compartment | EC | gene rule | PMID
5,10-methylenetetrahydrofolate,NADPH:dUMP C-methyltransferase | H(+) + (6R)-5,10-methylenetetrahydrofolate + dUMP + NADPH <=> dTMP + NADP(+) + (6S)-5,6,7,8-tetrahydrofolate | intracellular | 2.1.1.148 | RER_27310 or MetaCyc_GHDE_2759_MONOMER | -
5,10-Methylenetetrahydrofolate:dUMP C-methyltransferase | (6R)-5,10-methylenetetrahydrofolate + dUMP <=> dTMP + dihydrofolate(2-) | intracellular | 2.1.1.45 | RER_44610 or MetaCyc_GHDE_4526_MONOMER | -
5,6,7,8-tetrahydrofolate:NAD+ oxidoreductase | H(+) + NADH(2-) + dihydrofolate(2-) <=> (6S)-5,6,7,8-tetrahydrofolate + NAD(+) | intracellular | 1.5.1.3 | RER_44620 | -
dihydrofolate:NAD+ oxidoreductase | H(+) + NADH(2-) + folate <=> dihydrofolate(2-) + NAD(+) | intracellular | 1.5.1.3 | RER_44620 | -
5,6,7,8-tetrahydrofolate:NADP+ oxidoreductase | H(+) + dihydrofolate(2-) + NADPH <=> NADP(+) + (6S)-5,6,7,8-tetrahydrofolate | intracellular | 1.5.1.3 | RER_44620 or MetaCyc_GHDE_4527_MONOMER | -
dihydrofolate:NADP+ oxidoreductase | H(+) + NADPH + folate <=> dihydrofolate(2-) + NADP(+) | intracellular | 1.5.1.3 | RER_44620 | -
5-methyltetrahydrofolate:NADP+ oxidoreductase | H(+) + (6R)-5,10-methylenetetrahydrofolate + NADPH <=> 5-methyltetrahydrofolate(2-) + NADP(+) | intracellular | 1.5.1.20, 1.7.99.5 | RER_35690 | -
5-Methyltetrahydrofolate:L-homocysteine S-methyltransferase | L-methionine zwitterion + (6S)-5,6,7,8-tetrahydrofolate <=> homocysteine zwitterion + 5-methyltetrahydrofolate(2-) | intracellular | 2.1.1.13, 2.1.1.14 | RER_31890 or RER_15760 or RER_47140 or MetaCyc_GHDE_3223_MONOMER | -
5-methyltetrahydrofolate:NAD+ oxidoreductase | H(+) + NADH(2-) + (6R)-5,10-methylenetetrahydrofolate <=> 5-methyltetrahydrofolate(2-) + NAD(+) | intracellular | 1.5.1.20 | RER_35690 or MetaCyc_GHDE_3610_MONOMER | -
5-methyltetrahydrofolate:ferredoxin oxidoreductase | 2 H(+) + 2 reduced ferredoxin + (6R)-5,10-methylenetetrahydrofolate <=> 2 oxidized ferredoxin + 5-methyltetrahydrofolate(2-) | intracellular | 1.5.7.1 | RER_35690 | -
Trimethylsulfonium:tetrahydrofolate N-methyltransferase | H(+) + 5-methyltetrahydrofolate(2-) + dimethyl sulfide <=> trimethylsulfonium + (6S)-5,6,7,8-tetrahydrofolate | intracellular | 2.1.1.19 | - | -
10-Formyltetrahydrofolate:5'-phosphoribosylglycinamide formyltransferase | H(+) + N(2)-formyl-N(1)-(5-phospho-D-ribosyl)glycinamide(2-) + (6S)-5,6,7,8-tetrahydrofolate <=> 10-formyltetrahydrofolate(2-) + N(1)-(5-phospho-D-ribosyl)glycinamide(1-) | intracellular | 2.1.2.2 | RER_14380 or RER_44240 or RER_44230 or MetaCyc_GHDE_1457_MONOMER or MetaCyc_GHDE_4489_MONOMER | -
10-Formyltetrahydrofolate:5'-phosphoribosyl-5-amino-4-imidazolecarboxamide formyltransferase | 10-formyltetrahydrofolate(2-) + 5-amino-1-(5-phospho-D-ribosyl)imidazole-4-carboxamide(2-) <=> 5-formamido-1-(5-phospho-D-ribosyl)imidazole-4-carboxamide(2-) + (6S)-5,6,7,8-tetrahydrofolate | intracellular | 2.1.2.3 | RER_44230 or RER_14380 or RER_44240 or MetaCyc_GHDE_4488_MONOMER | -
5,10-Methylenetetrahydrofolate:glycine hydroxymethyltransferase | (6R)-5,10-methylenetetrahydrofolate + H2O + glycine <=> L-serine + (6S)-5,6,7,8-tetrahydrofolate | intracellular | 2.1.2.1 | RER_39140 or RER_42520 or RER_36140 or MetaCyc_GHDE_3970_MONOMER or MetaCyc_GHDE_4314_MONOMER | -
S-aminomethyldihydrolipoylprotein:(6S)-tetrahydrofolate aminomethyltransferase (ammonia-forming) | NH4(+) + dihydrolipoylprotein + (6R)-5,10-methylenetetrahydrofolate <=> (6S)-5,6,7,8-tetrahydrofolate + S(8)-aminomethyldihydrolipoylprotein | intracellular | 2.1.2.10 | RER_36140 or RER_39140 or RER_42520 | -
10-Formyltetrahydrofolate amidohydrolase | H2O + 10-formyltetrahydrofolate(2-) <=> H(+) + formate + (6S)-5,6,7,8-tetrahydrofolate | intracellular | 3.5.1.10 | RER_15920 or MetaCyc_GHDE_1611_MONOMER | -
Formate:tetrahydrofolate ligase (ADP-forming) | ATP + formate + (6S)-5,6,7,8-tetrahydrofolate <=> 10-formyltetrahydrofolate(2-) + ADP + phosphate | intracellular | 3.5.4.9, 6.3.4.3 | RER_14380 or RER_44230 or RER_44240 | -
5,10-Methenyltetrahydrofolate 5-hydrolase (decyclizing) | H2O + (6R)-5,10-methenyltetrahydrofolate <=> H(+) + 10-formyltetrahydrofolate(2-) | intracellular | 3.5.4.9, 6.3.4.3 | RER_19980 or RER_33430 or MetaCyc_GHDE_2019_MONOMER | -
10-Formyltetrahydrofolate:L-methionyl-tRNA N-formyltransferase | (6S)-5,6,7,8-tetrahydrofolate + N-formylmethionyl-tRNA(fMet) <=> 10-formyltetrahydrofolate(2-) + Met-tRNA(Met) | intracellular | 2.1.2.9 | RER_09720 or RER_30160 | -
R04326 | H2O + N(1)-(5-phospho-D-ribosyl)glycinamide(1-) + (6R)-5,10-methenyltetrahydrofolate <=> 2 H(+) + N(2)-formyl-N(1)-(5-phospho-D-ribosyl)glycinamide(2-) + (6S)-5,6,7,8-tetrahydrofolate | intracellular | 2.1.2.2 | RER_14380 or RER_44240 | -
5,6,7,8-tetrahydrofolate:NAD+ oxidoreductase | 2 H(+) + 2 NADH(2-) + folate <=> (6S)-5,6,7,8-tetrahydrofolate + 2 NAD(+) | intracellular | 1.5.1.3 | RER_44620 | -
5,10-methylenetetrahydrofolate:NAD+ oxidoreductase | (6R)-5,10-methylenetetrahydrofolate + NAD(+) <=> NADH(2-) + (6R)-5,10-methenyltetrahydrofolate | intracellular | 1.5.1.15, 1.5.1.5 | RER_19980 or RER_33430 or MetaCyc_GHDE_3384_MONOMER | -
5,10-methylenetetrahydrofolate:NADP+ oxidoreductase | (6R)-5,10-methylenetetrahydrofolate + NADP(+) <=> (6R)-5,10-methenyltetrahydrofolate + NADPH | intracellular | 1.5.1.5 | RER_19980 or RER_33430 or MetaCyc_GHDE_2019_MONOMER or MetaCyc_GHDE_3384_MONOMER | -
5-Formyltetrahydrofolate cyclo-ligase (ADP-forming) | H(+) + ATP + 5-Formyltetrahydrofolate <=> H(+) + (6R)-5,10-methenyltetrahydrofolate + ADP + phosphate | intracellular | 6.3.3.2 | RER_43900 | -
S-Aminomethyldihydrolipoylprotein:(6S)-tetrahydrofolate aminomethyltransferase (ammonia-forming) | H2O + (6R)-5,10-methenyltetrahydrofolate <=> H(+) + 5-Formyltetrahydrofolate | intracellular | 2.1.2.10 | RER_36140 | -
5,6,7,8-tetrahydrofolate:NADP+ oxidoreductase | 2 H(+) + 2 NADPH + folate <=> 2 NADP(+) + (6S)-5,6,7,8-tetrahydrofolate | intracellular | 1.5.1.3 | RER_44620 | -
5-Formiminotetrahydrofolate:L-glutamate N-formiminotransferase | L-glutamate + 5-formimidoyltetrahydrofolate(2-) <=> N-formimidoyl-L-glutamate(1-) + (6S)-5,6,7,8-tetrahydrofolate | intracellular | 2.1.2.5, 4.3.1.4 | RER_51360 | -
5,10-Methylenetetrahydrofolate:D-alanine 2-hydroxymethyltransferase | D-alanine zwitterion + (6R)-5,10-methylenetetrahydrofolate + H2O <=> 2-methylserine zwitterion + (6S)-5,6,7,8-tetrahydrofolate | intracellular | 2.1.2.7 | RER_36140 or RER_39140 or RER_42520 | -

Subsystem: One carbon pool by folate